One subsystem of Rectum.out.p_ctg.gfa.seq.fa.len.circular.fa.047 (ParkinsonLab/ChickenGIT_modeling), a genome-scale metabolic model of an organism or community that the file does not name: 4 reactions and 1 gene.

1. 1,2-Ethanediol:NAD+ oxidoreductase, EC 1.1.1.77
   NAD + 1,2-Ethanediol ⇌ H+ + NADH + Glycolaldehyde  (cytosol)
   Genes: Rectum_out_p_ctg_gfa_seq_fa_len_circular_1580311_1581453

2. Propane-1,2-diol:NAD+ oxidoreductase, EC 1.1.1.77
   NAD + 1,2-Propanediol ⇌ H+ + NADH + L-Lactaldehyde  (cytosol)
   Genes: Rectum_out_p_ctg_gfa_seq_fa_len_circular_1580311_1581453

3. (S)-Propane-1,2-diol:NAD+ oxidoreductase, EC 1.1.1.77
   NAD + (2S)-propane-1,2-diol ⇌ H+ + NADH + L-Lactaldehyde  (cytosol)
   Genes: Rectum_out_p_ctg_gfa_seq_fa_len_circular_1580311_1581453

4. (R)-Propane-1,2-diol:NAD+ oxidoreductase, EC 1.1.1.77
   NAD + (R)-1,2-Propanediol ⇌ H+ + NADH + D-Lactaldehyde  (cytosol)
   Genes: Rectum_out_p_ctg_gfa_seq_fa_len_circular_1580311_1581453

Subsystem: FUCDEGRA-NP